One subsystem of bin13.mdl (vicru93/Community-scale-metabolic-modelling-in-AD), a genome-scale metabolic model of an organism or community that the file does not name: 8 reactions and 18 genes.
The model file names no subsystems; reactions are grouped by the subsystem or pathway that their identifiers have in BiGG, VMH, KEGG or MetaCyc, so a group may be only a fragment of its pathway.

1. UDP-N-acetylmuramoyl-L-alanyl-D-glutamate:(L)-meso-2,6-diaminoheptanedioate gamma-ligase (ADP-forming), EC 6.3.2.13
   ATP + meso-2,6-Diaminopimelate + UDP-N-acetylmuramoyl-L-alanyl-D-glutamate => ADP + Phosphate + H+ + UDP-N-acetylmuramoyl-L-alanyl-D-gamma-glutamyl-meso-2-6-diaminopimelate  (cytosol)
   Genes: bin13.fa_assembly.RAST.CDS.2096 and bin13.fa_assembly.RAST.CDS.2096_mRNA and bin13.fa_assembly.RAST.CDS.1945_mRNA and bin13.fa_assembly.RAST.CDS.1945

2. UDP-N-acetylmuramoyl-L-alanyl-D-glutamyl-meso-2,6-diaminoheptanedioate:D-alanyl-D-alanine ligase(ADP-forming), EC 6.3.2.15, 6.3.2.10
   ATP + Ala-Ala + UDP-N-acetylmuramoyl-L-alanyl-D-gamma-glutamyl-meso-2-6-diaminopimelate => ADP + Phosphate + H+ + UDP-N-acetylmuramoyl-L-alanyl-D-glutamyl-6-carboxy-L-lysyl-D-alanyl- D-alanine  (cytosol)
   Genes: (bin13.fa_assembly.RAST.CDS.1988 and bin13.fa_assembly.RAST.CDS.1115 and bin13.fa_assembly.RAST.CDS.1115_mRNA and bin13.fa_assembly.RAST.CDS.1988_mRNA) or (bin13.fa_assembly.RAST.CDS.978_mRNA and bin13.fa_assembly.RAST.CDS.978)

3. meso-2,6-diaminoheptanedioate:NADP+ oxidoreductase (deaminating), EC 1.4.1.16
   H2O + NADP + meso-2,6-Diaminopimelate <=> NADPH + NH3 + H+ + L-2-Amino-6-oxopimelate  (cytosol)
   Genes: bin13.fa_assembly.RAST.CDS.889_mRNA and bin13.fa_assembly.RAST.CDS.889

4. rxn03012, EC 3.5.99.-
   L-2-Amino-6-oxopimelate => H2O + H+ + tetrahydrodipicolinate  (cytosol)

5. meso-2,6-diaminoheptanedioate carboxy-lyase (L-lysine-forming), EC 4.1.1.20
   H+ + meso-2,6-Diaminopimelate => CO2 + L-Lysine  (cytosol)
   Genes: bin13.fa_assembly.RAST.CDS.2209 and bin13.fa_assembly.RAST.CDS.2209_mRNA

6. N-Succinyl-LL-2,6-diaminoheptanedioate amidohydrolase, EC 3.5.1.18
   H2O + N-Succinyl-L-2,6-diaminopimelate <=> Succinate + LL-2,6-Diaminopimelate  (cytosol)
   Genes: bin13.fa_assembly.RAST.CDS.581_mRNA and bin13.fa_assembly.RAST.CDS.581

7. L-aspartate-4-semialdehyde hydro-lyase [adding pyruvate and cyclizing; (2S,4S)-4-hydroxy-2,3,4,5-tetrahydrodipicolinate-forming], EC 4.3.3.7
   Pyruvate + L-Aspartate4-semialdehyde => H2O + H+ + (2S,4S)-4-Hydroxy-2,3,4,5-tetrahydrodipicolinate  (cytosol)
   Genes: bin13.fa_assembly.RAST.CDS.1903_mRNA and bin13.fa_assembly.RAST.CDS.1903

8. 2,3,4,5-Tetrahydrodipicolinate:NADP+ oxidoreductase, EC 1.3.1.26
   NADPH + H+ + Dihydrodipicolinate => NADP + tetrahydrodipicolinate  (cytosol)

Subsystem: Lysine biosynthesis